AGORA2 Bacillus cereus Rock4 2: Pyrimidine synthesis
Organism: Bacillus cereus Rock4 2
23 reactions and 38 genes.

- 2 ATP + L-glutamine + H2O + Bicarbonate -> 2 ADP + Carbamoyl phosphate + L-glutamate + 2 H+ + phosphate in the cytosol. Carbamoyl-Phosphate Synthase (Glutamine-Hydrolysing) (EC 6.3.5.5), encoded by (BCERE0023_RS18925 or WP_001126097.1) and BCERE0023_RS18920. Rhea 18636; KEGG R00575; MetaNetX MNXR96485.
- L-aspartate + Carbamoyl phosphate -> N-Carbamoyl-L-aspartate + H+ + phosphate in the cytosol. aspartate carbamoyltransferase (EC 2.1.3.2), encoded by BCERE0023_RS18910 or WP_000018849.1. Rhea 20016; KEGG R01397; MetaNetX MNXR96080.
- (S)-dihydroorotate + H2O <-> N-Carbamoyl-L-aspartate + H+ in the cytosol. Dihydroorotase (EC 3.5.2.3), encoded by (BCERE0023_RS18915 or WP_001108367.1) or (BCERE0023_RS17625 or WP_000887540.1). Rhea 24299; KEGG R01993; MetaNetX MNXR97428.
- ATP + L-glutamine + H2O + UTP -> ADP + CTP + L-glutamate + 2 H+ + phosphate in the cytosol. CTP Synthase (Glutamine) (EC 6.3.4.2), encoded by (WP_000846984.1 or BCERE0023_RS26110) or (BCERE0023_RS22485 or WP_000412309.1). Rhea 26429; KEGG R00573; MetaNetX MNXR96945.
- (S)-dihydroorotate + Ubiquinone-8 -> Orotate + Ubiquinol-8 in the cytosol. dihydoorotic acid dehydrogenase (quinone8) (EC 1.3.5.2), encoded by (BCERE0023_RS18935 and BCERE0023_RS18930) or (WP_001081049.1 or WP_000983359.1). MetaNetX MNXR68704.
- Orotate + 5-Phospho-alpha-D-ribose 1-diphosphate -> Orotidine 5-phosphate + Diphosphate in the cytosol. Orotidine-5-phosphate pyrophosphate phosphoribosyltransferase (EC 2.4.2.10), encoded by (WP_000711449.1 or BCERE0023_RS18945) or (WP_000879025.1 or BCERE0023_RS01740). MetaNetX MNXR69599.
- H+ + Orotidine 5-phosphate -> CO2 + UMP in the cytosol. Orotidine-5-Phosphate Decarboxylase (EC 4.1.1.23), encoded by WP_000083496.1 or BCERE0023_RS18940. Rhea 11599; KEGG R00965; MetaNetX MNXR102190.
- (S)-dihydroorotate + Menaquinone 8 -> Menaquinol 8 + Orotate in the cytosol. dihydroorotic acid (menaquinone-8) (EC 1.3.5.2), encoded by (BCERE0023_RS18930 and BCERE0023_RS18935) or (WP_000983359.1 or WP_001081049.1). MetaNetX MNXR26702.
- ATP + Uridine -> ADP + H+ + UMP in the cytosol. Uridine Kinase (ATP:Uridine) (EC 2.7.1.213, 2.7.1.48), encoded by BCERE0023_RS21610 or (WP_000106112.1 or WP_000537078.1 or BCERE0023_RS14525 or WP_001080549.1 or BCERE0023_RS14245). KEGG R00964; MetaNetX MNXR105162.
- Cytidine + dCTP -> CMP + dCDP + H+ in the cytosol. cytidine kinase (dCTP:Cytidine) (EC 2.7.1.48), encoded by BCERE0023_RS21610. MetaNetX MNXR73903.
- Cytidine + dUTP -> CMP + dUDP + H+ in the cytosol. cytidine kinase (dUTP:Cytidine) (EC 2.7.1.48), encoded by BCERE0023_RS21610. MetaNetX MNXR73904.
- Cytidine + dATP -> CMP + dADP + H+ in the cytosol. cytidine kinase (dATP:Cytidine) (EC 2.7.1.48), encoded by BCERE0023_RS21610. MetaNetX MNXR59265.
- Cytidine + dGTP -> CMP + dGDP + H+ in the cytosol. cytidine kinase (dGTP:Cytidine) (EC 2.7.1.48), encoded by BCERE0023_RS21610. MetaNetX MNXR73843.
- Cytidine + dTTP -> CMP + dTDP + H+ in the cytosol. cytidine kinase (dTTP:Cytidine) (EC 2.7.1.48), encoded by BCERE0023_RS21610. MetaNetX MNXR73844.
- GTP + Uridine -> GDP + H+ + UMP in the cytosol. uridine kinase (GTP:Uridine) (EC 2.7.1.48), encoded by BCERE0023_RS21610 or (WP_000106112.1 or WP_000537078.1 or BCERE0023_RS14245 or WP_001080549.1 or BCERE0023_RS14525). KEGG R00968; MetaNetX MNXR105163.
- ITP(3-) + Uridine -> H+ + IDP(3-) + UMP in the cytosol. uridine kinase (ITP:Uridine) (EC 2.7.1.48), encoded by BCERE0023_RS21610 or (WP_000106112.1 or WP_000537078.1 or WP_001080549.1 or BCERE0023_RS14525 or BCERE0023_RS14245). KEGG R00970; MetaNetX MNXR105164.
- Uridine + UTP -> H+ + UDP + UMP in the cytosol. uridine kinase (UTP:Uridine) (EC 2.7.1.48), encoded by BCERE0023_RS21610. MetaNetX MNXR73712.
- dCTP + Uridine -> dCDP + H+ + UMP in the cytosol. uridine kinase (dCTP:Uridine) (EC 2.7.1.48), encoded by BCERE0023_RS21610. MetaNetX MNXR73895.
- dUTP + Uridine -> dUDP + H+ + UMP in the cytosol. uridine kinase (dUTP:Uridine) (EC 2.7.1.48), encoded by BCERE0023_RS21610. MetaNetX MNXR73896.
- dATP + Uridine -> dADP + H+ + UMP in the cytosol. uridine kinase (dATP:Uridine) (EC 2.7.1.48), encoded by BCERE0023_RS21610. MetaNetX MNXR59266.
- dGTP + Uridine -> dGDP + H+ + UMP in the cytosol. uridine kinase (dGTP:Uridine) (EC 2.7.1.48), encoded by BCERE0023_RS21610. MetaNetX MNXR73814.
- dTTP + Uridine -> dTDP + H+ + UMP in the cytosol. uridine kinase (dTTP:Uridine) (EC 2.7.1.48), encoded by BCERE0023_RS21610. MetaNetX MNXR73845.
- alpha-D-Ribose 5-phosphate + uracil <-> H2O + Pseudouridine 5-phosphate in the cytosol. yUMP synthetase (EC 4.2.1.70), encoded by (BCERE0023_RS19300 and (BCERE0023_RS00765 or BCERE0023_RS02450 or WP_000553117.1 or BCERE0023_RS22895)) or (unknown gene and BCERE0023_RS23155 and unknown gene and (BCERE0023_RS07215 or WP_000440556.1) and unknown gene and BCERE0023_RS18895). MetaNetX MNXR70083.

Genes: BCERE0023_RS18910, WP_000018849.1, BCERE0023_RS18925, WP_001126097.1, BCERE0023_RS18920, WP_000846984.1, BCERE0023_RS26110, BCERE0023_RS22485, WP_000412309.1, BCERE0023_RS18935, BCERE0023_RS18930, WP_001081049.1, WP_000983359.1, BCERE0023_RS18915, WP_001108367.1, BCERE0023_RS17625, WP_000887540.1, WP_000083496.1, BCERE0023_RS18940, WP_000711449.1, BCERE0023_RS18945, WP_000879025.1, BCERE0023_RS01740, BCERE0023_RS21610, WP_000106112.1, WP_000537078.1, BCERE0023_RS14525, WP_001080549.1, BCERE0023_RS14245, BCERE0023_RS19300, BCERE0023_RS00765, BCERE0023_RS02450, WP_000553117.1, BCERE0023_RS22895, BCERE0023_RS23155, BCERE0023_RS07215, WP_000440556.1, BCERE0023_RS18895